One subsystem of EMBL GEMs Clostridium paraputrificum AGR2156, a genome-scale metabolic model of Clostridium paraputrificum AGR2156: 3 reactions and 3 genes.
The model file names no subsystems; reactions are grouped by the subsystem or pathway that their identifiers have in BiGG, VMH, KEGG or MetaCyc, so a group may be only a fragment of its pathway.

1. Alcohol dehydrogenase  glycerol  NADP, EC 1.1.1.72
   D-Glyceraldehyde + H+ + NADPH → Glycerol + NADP+  (cytosol)
   Genes: G594_RS0101370

2. Dihydroxyacetone kinase, EC 2.7.1.29
   ATP + Dihydroxyacetone → ADP + Dihydroxyacetone phosphate + H+  (cytosol)
   Genes: G594_RS0111640

3. D-Glyceraldehyde dehydrogenase, EC 1.2.1.3
   D-Glyceraldehyde + H2O + NAD+ → (R)-Glycerate + 2 H+ + NADH  (cytosol)
   Genes: G594_RS0102985

Subsystem: Glycerolipid metabolism